Pathway: Other glycan degradation - Listeria monocytogenes F2365 (serotype 4b)
KEGG pathway lmf00511
Organism: Listeria monocytogenes F2365 (serotype 4b) (Prokaryotes > Bacteria > Bacilli > Listeria)
Projected from a reference pathway through KEGG orthologs, so not all of it need apply to this organism.
Class: Metabolism > Glycan biosynthesis and metabolism

Genes:
LMOf2365_2038: glycosyl hydrolase, family 38 [K01191; EC 3.2.1.24]
LMOf2365_2040: alpha-D-mannosidase [K01191; EC 3.2.1.24]
LMOf2365_2721: glycosyl hydrolase, family 38 [K01191; EC 3.2.1.24]
